Nitrogen metabolism in Acidaminococcus fermentans (metagenomic species pangenome msp_0696)
Subsystem of Gut microbiome atlas model msp_0696, a genome-scale metabolic model of Acidaminococcus fermentans (metagenomic species pangenome msp_0696). It holds 6 reactions.
The model file names no subsystems; reactions are grouped by the subsystem or pathway that their identifiers have in BiGG, VMH, KEGG or MetaCyc, so a group may be only a fragment of its pathway.

reaction | equation | compartment | EC | gene rule | PMID
rxn00109: Ammonia:(acceptor) oxidoreductase | NADH + 2 H+ + Hydroxylamine -> H2O + NAD + NH3 | cytosol | 1.7.1.10, 1.7.99.1 | - | -
rxn00388: Nitrile aminohydrolase | 2 H2O + R-CN <-> NH3 + Carboxylic acid | cytosol | 3.5.5.1, 3.5.5.2, 3.5.5.5, 3.5.5.7 | - | -
rxn01016: ATP:carbamate phosphotransferase | ADP + Carbamoylphosphate -> ATP + H+ + Carbamate | cytosol | 2.7.2.2 | - | -
rxn14028: ammonium-hydroxide:NADP+ oxidoreductase | H2O + 3 NAD + NH4OH -> 3 NADH + 3 H+ + Nitrite | cytosol | 1.7.1.4 | - | -
rxn05893: Ammonia:ferredoxin oxidoreductase | 8 H+ + Nitrite + 6 Reducedferredoxin -> 2 H2O + NH3 + 6 Oxidizedferredoxin | cytosol | 1.7.7.1 | - | -
rxn14250: ethylnitronate:oxygen 2-oxidoreductase (nitrite-forming) | O2 + FMNH2 + Ethylnitronate -> H2O + FMN + Acetaldehyde + Nitrite | cytosol | 1.13.12.16 | - | -